Tyrosine metabolism in Nocardioides sp. T5
Subsystem of Nocardioides sp. T5 (Dengtongchu/Genome-metabolic-model), a genome-scale metabolic model of Nocardioides sp. T5. It holds 7 reactions and 5 genes.
The model file names no subsystems; reactions are grouped by the subsystem or pathway that their identifiers have in BiGG, VMH, KEGG or MetaCyc, so a group may be only a fragment of its pathway.

reaction | equation | compartment | EC | gene rule | PMID
34HPPOR: 4 Hydroxyphenylpyruvateoxygen oxidoreductase | 3-(4-Hydroxyphenyl)pyruvate + O2 → CO2 + Homogentisate | cytosol | 1.13.11.27 | XPB93368_1 | -
HGNTOR: Homogentisateoxygen 1 2 oxidoreductase  decyclizing | Homogentisate + O2 → 4 Maleylacetoacetate + H+ | cytosol | 1.13.11.5 | XPB95078_1 | -
MACACI: Maleylacetoacetate isomerase | 4 Maleylacetoacetate → 4 Fumarylacetoacetate | cytosol | 5.2.1.2 | - | -
FUMAC: Fumarylacetoacetase | 4 Fumarylacetoacetate + H2O → Acetoacetate + Fumarate + H+ | cytosol | 3.7.1.2 | XPB95076_1 | -
3HLYTCL: 3-Hydroxy-L-tyrosine carboxy-lyase | 3,4-Dihydroxy-L-phenylalanine + H+ → CO2 + Dopamine | cytosol | 4.1.1.28 | XPB92646_1 | -
HHDDI: 2-hydroxyhepta-2,4-diene-1,7-dioate isomerase | 2-Hydroxyhepta-2-4-dienedioate ⇌ 2-Oxohept-3-ene-1,7-dioate | cytosol | - | XPB93158_1 | -
OHEDH: 2-oxo-hept-3-ene-1,7-dioate hydratase | 2-Oxohept-3-ene-1,7-dioate + H2O → 2,4-Dihydroxyhept-2-enedioate | cytosol | 4.2.1.- | - | -

Genes: XPB93368_1, XPB92646_1, XPB95076_1, XPB95078_1, XPB93158_1